One subsystem of Recon 2.2 (macsbio/efmviz), a genome-scale metabolic model of an organism or community that the file does not name: 2259 reactions and 242 genes (part 9 of 13).

1313. Acetylcholine secretion via secretory vesicle (ATP driven)
   acetylcholine [cytoplasm] → acetylcholine [extracellular space]
   Genes: HGNC:10936
   Note: NOTES: SAB This reaction represents the ATP driven secretion of ach from the cell.  It leaves out the vesicle because that is not a compartment.  ATP:H ratio is assumed as 1:3 for vacuolar ATPase and substrate:h ratio is 1:2.  This gives a 3:2 ratio for substrate:ATP

1314. Major Facilitator(MFS) TCDB:2.A.1.19.1
   acetylcholine [extracellular space] → acetylcholine [cytoplasm]
   Genes: HGNC:10963

1315. Major Facilitator(MFS) TCDB:2.A.1.19.1
   acetylcholine [cytoplasm] → acetylcholine [extracellular space]
   Genes: HGNC:10963

1316. Resistance-Nodulation-Cell Division (RND) TCDB:2.A.60.1.14
   glutathionyl-leuc4 [cytoplasm] + acetylcholine [extracellular space] → glutathionyl-leuc4 [extracellular space] + acetylcholine [cytoplasm]
   Genes: HGNC:10956

1317. Resistance-Nodulation-Cell Division (RND) TCDB:2.A.60.1.14
   S-(2,4-dinitrophenyl)glutathione [cytoplasm] + acetylcholine [extracellular space] → S-(2,4-dinitrophenyl)glutathione [extracellular space] + acetylcholine [cytoplasm]
   Genes: HGNC:10956

1318. Resistance-Nodulation-Cell Division (RND) TCDB:2.A.60.1.14
   S-glutathionyl-ethacrynic-acid [cytoplasm] + acetylcholine [extracellular space] → S-glutathionyl-ethacrynic-acid [extracellular space] + acetylcholine [cytoplasm]
   Genes: HGNC:10956

1319. Resistance-Nodulation-Cell Division (RND) TCDB:2.A.60.1.14
   dopaminium(1+) [cytoplasm] + glutathionate(1-) [extracellular space] → dopaminium(1+) [extracellular space] + glutathionate(1-) [cytoplasm]
   Genes: HGNC:10956

1320. Dopamine reversible transport in via sodium symport (1:2)
   dopaminium(1+) [extracellular space] → dopaminium(1+) [cytoplasm]
   Genes: HGNC:11048 or HGNC:11049

1321. Dopamine secretion via secretory vesicle (ATP driven)
   dopaminium(1+) [cytoplasm] → dopaminium(1+) [extracellular space]
   Genes: HGNC:10934 or HGNC:10935
   Note: NOTES: SAB This reaction represents the ATP driven secretion of dopa from the cell.  It leaves out the vesicle because that is not a compartment.  ATP:H ratio is assumed as 1:3 for vacuolar ATPase and substrate:h ratio is 1:2.  This gives a 3:2 ratio for substrate:ATP

1322. Dopamine uniport
   dopaminium(1+) [extracellular space] → dopaminium(1+) [cytoplasm]
   Genes: HGNC:10966 or HGNC:10967 or HGNC:10969
   Note: NOTES: SAB electrogenic, Na indepdendent & rev NJ

1323. Dopamine reversible transport in via sodium symport (1:2)
   dopaminium(1+) [cytoplasm] → dopaminium(1+) [extracellular space]
   Genes: HGNC:11048 or HGNC:11049

1324. Resistance-Nodulation-Cell Division (RND) TCDB:2.A.60.1.14
   dopaminium(1+) [extracellular space] + glutathionate(1-) [cytoplasm] → dopaminium(1+) [cytoplasm] + glutathionate(1-) [extracellular space]
   Genes: HGNC:10956

1325. Dopamine uniport
   dopaminium(1+) [cytoplasm] → dopaminium(1+) [extracellular space]
   Genes: HGNC:10966 or HGNC:10967 or HGNC:10969
   Note: NOTES: SAB electrogenic, Na indepdendent & rev NJ

1326. Resistance-Nodulation-Cell Division (RND) TCDB:2.A.60.1.14
   glutathionyl-leuc4 [cytoplasm] + dopaminium(1+) [extracellular space] → glutathionyl-leuc4 [extracellular space] + dopaminium(1+) [cytoplasm]
   Genes: HGNC:10956

1327. Resistance-Nodulation-Cell Division (RND) TCDB:2.A.60.1.14
   S-(2,4-dinitrophenyl)glutathione [cytoplasm] + dopaminium(1+) [extracellular space] → S-(2,4-dinitrophenyl)glutathione [extracellular space] + dopaminium(1+) [cytoplasm]
   Genes: HGNC:10956

1328. Resistance-Nodulation-Cell Division (RND) TCDB:2.A.60.1.14
   S-glutathionyl-ethacrynic-acid [cytoplasm] + dopaminium(1+) [extracellular space] → S-glutathionyl-ethacrynic-acid [extracellular space] + dopaminium(1+) [cytoplasm]
   Genes: HGNC:10956

1329. Resistance-Nodulation-Cell Division (RND) TCDB:2.A.60.1.2
   arachidonate [cytoplasm] + glutathionate(1-) [extracellular space] → arachidonate [extracellular space] + glutathionate(1-) [cytoplasm]
   Genes: HGNC:10955

1330. fatty acid transport via diffusion
   arachidonate [extracellular space] → arachidonate [cytoplasm]
   Genes: HGNC:10999

1331. fatty acid electroneutral transport
   arachidonate [cytoplasm] → arachidonate [extracellular space]
   Genes: HGNC:10999
   Note: NOTES: electroneutral transport NJ

1332. Resistance-Nodulation-Cell Division (RND) TCDB:2.A.60.1.2
   arachidonate [extracellular space] + glutathionate(1-) [cytoplasm] → arachidonate [cytoplasm] + glutathionate(1-) [extracellular space]
   Genes: HGNC:10955

1333. ATP-binding Cassette (ABC) TCDB:3.A.1.211.1
   arachidonate [cytoplasm] → arachidonate [extracellular space]
   Genes: HGNC:29

1334. fatty acid electroneutral transport
   arachidonate [extracellular space] → arachidonate [cytoplasm]
   Genes: HGNC:10999
   Note: NOTES: electroneutral transport NJ

1335. fatty acid transport via diffusion
   arachidonate [cytoplasm] → arachidonate [extracellular space]
   Genes: HGNC:10999

1336. Resistance-Nodulation-Cell Division (RND) TCDB:2.A.60.1.2
   glutathionate(1-) [extracellular space] + leukotriene D4 [cytoplasm] → glutathionate(1-) [cytoplasm] + leukotriene D4 [extracellular space]
   Genes: HGNC:10955

1337. Resistance-Nodulation-Cell Division (RND) TCDB:2.A.60.1.14
   glutathionate(1-) [cytoplasm] + histaminium [extracellular space] → glutathionate(1-) [extracellular space] + histaminium [cytoplasm]
   Genes: HGNC:10956

1338. Resistance-Nodulation-Cell Division (RND) TCDB:2.A.60.1.2
   20-HETE(1-) [cytoplasm] + glutathionate(1-) [extracellular space] → 20-HETE(1-) [extracellular space] + glutathionate(1-) [cytoplasm]
   Genes: HGNC:10955

1339. Resistance-Nodulation-Cell Division (RND) TCDB:2.A.60.1.2
   glutathionate(1-) [cytoplasm] + leukotriene D4 [extracellular space] → glutathionate(1-) [extracellular space] + leukotriene D4 [cytoplasm]
   Genes: HGNC:10955

1340. Resistance-Nodulation-Cell Division (RND) TCDB:2.A.60.1.2
   glutathionate(1-) [extracellular space] + leukotriene A4(1-) [cytoplasm] → glutathionate(1-) [cytoplasm] + leukotriene A4(1-) [extracellular space]
   Genes: HGNC:10955

1341. Resistance-Nodulation-Cell Division (RND) TCDB:2.A.60.1.2
   20-HETE(1-) [extracellular space] + glutathionate(1-) [cytoplasm] → 20-HETE(1-) [cytoplasm] + glutathionate(1-) [extracellular space]
   Genes: HGNC:10955

1342. Resistance-Nodulation-Cell Division (RND) TCDB:2.A.60.1.2
   glutathionate(1-) [extracellular space] + leukotriene B4(1-) [cytoplasm] → glutathionate(1-) [cytoplasm] + leukotriene B4(1-) [extracellular space]
   Genes: HGNC:10955

1343. Resistance-Nodulation-Cell Division (RND) TCDB:2.A.60.1.2
   glutathionate(1-) [cytoplasm] + leukotriene A4(1-) [extracellular space] → glutathionate(1-) [extracellular space] + leukotriene A4(1-) [cytoplasm]
   Genes: HGNC:10955

1344. Resistance-Nodulation-Cell Division (RND) TCDB:2.A.60.1.2
   glutathionate(1-) [extracellular space] + leukotriene F4 [cytoplasm] → glutathionate(1-) [cytoplasm] + leukotriene F4 [extracellular space]
   Genes: HGNC:10955

1345. Resistance-Nodulation-Cell Division (RND) TCDB:2.A.60.1.2
   glutathionate(1-) [cytoplasm] + leukotriene B4(1-) [extracellular space] → glutathionate(1-) [extracellular space] + leukotriene B4(1-) [cytoplasm]
   Genes: HGNC:10955

1346. Resistance-Nodulation-Cell Division (RND) TCDB:2.A.60.1.2
   prostaglandin A1(1-) [cytoplasm] + glutathionate(1-) [extracellular space] → prostaglandin A1(1-) [extracellular space] + glutathionate(1-) [cytoplasm]
   Genes: HGNC:10955

1347. Resistance-Nodulation-Cell Division (RND) TCDB:2.A.60.1.2
   prostaglandin A1(1-) [extracellular space] + glutathionate(1-) [cytoplasm] → prostaglandin A1(1-) [cytoplasm] + glutathionate(1-) [extracellular space]
   Genes: HGNC:10955

1348. Organic anion transporter 5 Utilized transport
   prostaglandin A1(1-) [cytoplasm] → prostaglandin A1(1-) [extracellular space]
   Genes: HGNC:18057

1349. Organic anion transporter 5 Utilized transport
   prostaglandin A1(1-) [extracellular space] → prostaglandin A1(1-) [cytoplasm]
   Genes: HGNC:18057

1350. Resistance-Nodulation-Cell Division (RND) TCDB:2.A.60.1.2
   prostaglandin A2 [cytoplasm] + glutathionate(1-) [extracellular space] → prostaglandin A2 [extracellular space] + glutathionate(1-) [cytoplasm]
   Genes: HGNC:10955

1351. Resistance-Nodulation-Cell Division (RND) TCDB:2.A.60.1.2
   prostaglandin A2 [extracellular space] + glutathionate(1-) [cytoplasm] → prostaglandin A2 [cytoplasm] + glutathionate(1-) [extracellular space]
   Genes: HGNC:10955

1352. Organic anion transporter 5 Utilized transport
   prostaglandin A2 [cytoplasm] → prostaglandin A2 [extracellular space]
   Genes: HGNC:18057

1353. Organic anion transporter 5 Utilized transport
   prostaglandin A2 [extracellular space] → prostaglandin A2 [cytoplasm]
   Genes: HGNC:18057

1354. Resistance-Nodulation-Cell Division (RND) TCDB:2.A.60.1.2
   prostaglandin B1 [cytoplasm] + glutathionate(1-) [extracellular space] → prostaglandin B1 [extracellular space] + glutathionate(1-) [cytoplasm]
   Genes: HGNC:10955

1355. Resistance-Nodulation-Cell Division (RND) TCDB:2.A.60.1.2
   prostaglandin B1 [extracellular space] + glutathionate(1-) [cytoplasm] → prostaglandin B1 [cytoplasm] + glutathionate(1-) [extracellular space]
   Genes: HGNC:10955

1356. Organic anion transporter 5 Utilized transport
   prostaglandin B1 [cytoplasm] → prostaglandin B1 [extracellular space]
   Genes: HGNC:18057

1357. Organic anion transporter 5 Utilized transport
   prostaglandin B1 [extracellular space] → prostaglandin B1 [cytoplasm]
   Genes: HGNC:18057

1358. Resistance-Nodulation-Cell Division (RND) TCDB:2.A.60.1.2
   prostaglandin B2 [cytoplasm] + glutathionate(1-) [extracellular space] → prostaglandin B2 [extracellular space] + glutathionate(1-) [cytoplasm]
   Genes: HGNC:10955

1359. Resistance-Nodulation-Cell Division (RND) TCDB:2.A.60.1.2
   prostaglandin B2 [extracellular space] + glutathionate(1-) [cytoplasm] → prostaglandin B2 [cytoplasm] + glutathionate(1-) [extracellular space]
   Genes: HGNC:10955

1360. Organic anion transporter 5 Utilized transport
   prostaglandin B2 [cytoplasm] → prostaglandin B2 [extracellular space]
   Genes: HGNC:18057

1361. Organic anion transporter 5 Utilized transport
   prostaglandin B2 [extracellular space] → prostaglandin B2 [cytoplasm]
   Genes: HGNC:18057

1362. Resistance-Nodulation-Cell Division (RND) TCDB:2.A.60.1.2
   prostaglandin C1(1-) [cytoplasm] + glutathionate(1-) [extracellular space] → prostaglandin C1(1-) [extracellular space] + glutathionate(1-) [cytoplasm]
   Genes: HGNC:10955

1363. Resistance-Nodulation-Cell Division (RND) TCDB:2.A.60.1.2
   prostaglandin C1(1-) [extracellular space] + glutathionate(1-) [cytoplasm] → prostaglandin C1(1-) [cytoplasm] + glutathionate(1-) [extracellular space]
   Genes: HGNC:10955

1364. Organic anion transporter 5 Utilized transport
   prostaglandin C1(1-) [cytoplasm] → prostaglandin C1(1-) [extracellular space]
   Genes: HGNC:18057

1365. Organic anion transporter 5 Utilized transport
   prostaglandin C1(1-) [extracellular space] → prostaglandin C1(1-) [cytoplasm]
   Genes: HGNC:18057

1366. Resistance-Nodulation-Cell Division (RND) TCDB:2.A.60.1.2
   prostaglandin C2 [cytoplasm] + glutathionate(1-) [extracellular space] → prostaglandin C2 [extracellular space] + glutathionate(1-) [cytoplasm]
   Genes: HGNC:10955

1367. Resistance-Nodulation-Cell Division (RND) TCDB:2.A.60.1.2
   prostaglandin C2 [extracellular space] + glutathionate(1-) [cytoplasm] → prostaglandin C2 [cytoplasm] + glutathionate(1-) [extracellular space]
   Genes: HGNC:10955

1368. Organic anion transporter 5 Utilized transport
   prostaglandin C2 [cytoplasm] → prostaglandin C2 [extracellular space]
   Genes: HGNC:18057

1369. Organic anion transporter 5 Utilized transport
   prostaglandin C2 [extracellular space] → prostaglandin C2 [cytoplasm]
   Genes: HGNC:18057

1370. Resistance-Nodulation-Cell Division (RND) TCDB:2.A.60.1.2
   prostaglandin D1 [cytoplasm] + glutathionate(1-) [extracellular space] → prostaglandin D1 [extracellular space] + glutathionate(1-) [cytoplasm]
   Genes: HGNC:10955

1371. Resistance-Nodulation-Cell Division (RND) TCDB:2.A.60.1.2
   prostaglandin D1 [extracellular space] + glutathionate(1-) [cytoplasm] → prostaglandin D1 [cytoplasm] + glutathionate(1-) [extracellular space]
   Genes: HGNC:10955

1372. Organic anion transporter 5 Utilized transport
   prostaglandin D1 [cytoplasm] → prostaglandin D1 [extracellular space]
   Genes: HGNC:18057

1373. Organic anion transporter 5 Utilized transport
   prostaglandin D1 [extracellular space] → prostaglandin D1 [cytoplasm]
   Genes: HGNC:18057

1374. Resistance-Nodulation-Cell Division (RND) TCDB:2.A.60.1.2
   glutathionate(1-) [extracellular space] + prostaglandin D2(1-) [cytoplasm] → glutathionate(1-) [cytoplasm] + prostaglandin D2(1-) [extracellular space]
   Genes: HGNC:10955

1375. Resistance-Nodulation-Cell Division (RND) TCDB:2.A.60.1.2
   glutathionate(1-) [cytoplasm] + leukotriene F4 [extracellular space] → glutathionate(1-) [extracellular space] + leukotriene F4 [cytoplasm]
   Genes: HGNC:10955

1376. Resistance-Nodulation-Cell Division (RND) TCDB:2.A.60.1.2
   prostaglandin D3 [cytoplasm] + glutathionate(1-) [extracellular space] → prostaglandin D3 [extracellular space] + glutathionate(1-) [cytoplasm]
   Genes: HGNC:10955

1377. Resistance-Nodulation-Cell Division (RND) TCDB:2.A.60.1.2
   prostaglandin D3 [extracellular space] + glutathionate(1-) [cytoplasm] → prostaglandin D3 [cytoplasm] + glutathionate(1-) [extracellular space]
   Genes: HGNC:10955

1378. Organic anion transporter 5 Utilized transport
   prostaglandin D3 [cytoplasm] → prostaglandin D3 [extracellular space]
   Genes: HGNC:18057

1379. Organic anion transporter 5 Utilized transport
   prostaglandin D3 [extracellular space] → prostaglandin D3 [cytoplasm]
   Genes: HGNC:18057

1380. Resistance-Nodulation-Cell Division (RND) TCDB:2.A.60.1.2
   glutathionate(1-) [extracellular space] + prostaglandin E1(1-) [cytoplasm] → glutathionate(1-) [cytoplasm] + prostaglandin E1(1-) [extracellular space]
   Genes: HGNC:10955

1381. Resistance-Nodulation-Cell Division (RND) TCDB:2.A.60.1.2
   glutathionate(1-) [cytoplasm] + prostaglandin D2(1-) [extracellular space] → glutathionate(1-) [extracellular space] + prostaglandin D2(1-) [cytoplasm]
   Genes: HGNC:10955

1382. Resistance-Nodulation-Cell Division (RND) TCDB:2.A.60.1.2
   prostaglandin E3 [cytoplasm] + glutathionate(1-) [extracellular space] → prostaglandin E3 [extracellular space] + glutathionate(1-) [cytoplasm]
   Genes: HGNC:10955

1383. Resistance-Nodulation-Cell Division (RND) TCDB:2.A.60.1.2
   prostaglandin E3 [extracellular space] + glutathionate(1-) [cytoplasm] → prostaglandin E3 [cytoplasm] + glutathionate(1-) [extracellular space]
   Genes: HGNC:10955

1384. Organic anion transporter 5 Utilized transport
   prostaglandin E3 [cytoplasm] → prostaglandin E3 [extracellular space]
   Genes: HGNC:18057

1385. Organic anion transporter 5 Utilized transport
   prostaglandin E3 [extracellular space] → prostaglandin E3 [cytoplasm]
   Genes: HGNC:18057

1386. Resistance-Nodulation-Cell Division (RND) TCDB:2.A.60.1.2
   prostaglandin F1alpha [cytoplasm] + glutathionate(1-) [extracellular space] → prostaglandin F1alpha [extracellular space] + glutathionate(1-) [cytoplasm]
   Genes: HGNC:10955

1387. Resistance-Nodulation-Cell Division (RND) TCDB:2.A.60.1.2
   prostaglandin F1alpha [extracellular space] + glutathionate(1-) [cytoplasm] → prostaglandin F1alpha [cytoplasm] + glutathionate(1-) [extracellular space]
   Genes: HGNC:10955

1388. Organic anion transporter 5 Utilized transport
   prostaglandin F1alpha [cytoplasm] → prostaglandin F1alpha [extracellular space]
   Genes: HGNC:18057

1389. Organic anion transporter 5 Utilized transport
   prostaglandin F1alpha [extracellular space] → prostaglandin F1alpha [cytoplasm]
   Genes: HGNC:18057

1390. Resistance-Nodulation-Cell Division (RND) TCDB:2.A.60.1.2
   glutathionate(1-) [extracellular space] + prostaglandin F2alpha(1-) [cytoplasm] → glutathionate(1-) [cytoplasm] + prostaglandin F2alpha(1-) [extracellular space]
   Genes: HGNC:10955

1391. Resistance-Nodulation-Cell Division (RND) TCDB:2.A.60.1.2
   glutathionate(1-) [cytoplasm] + prostaglandin E1(1-) [extracellular space] → glutathionate(1-) [extracellular space] + prostaglandin E1(1-) [cytoplasm]
   Genes: HGNC:10955

1392. Resistance-Nodulation-Cell Division (RND) TCDB:2.A.60.1.2
   prostaglandin F2beta [cytoplasm] + glutathionate(1-) [extracellular space] → prostaglandin F2beta [extracellular space] + glutathionate(1-) [cytoplasm]
   Genes: HGNC:10955

1393. Resistance-Nodulation-Cell Division (RND) TCDB:2.A.60.1.2
   prostaglandin F2beta [extracellular space] + glutathionate(1-) [cytoplasm] → prostaglandin F2beta [cytoplasm] + glutathionate(1-) [extracellular space]
   Genes: HGNC:10955

1394. Organic anion transporter 5 Utilized transport
   prostaglandin F2beta [cytoplasm] → prostaglandin F2beta [extracellular space]
   Genes: HGNC:18057

1395. Organic anion transporter 5 Utilized transport
   prostaglandin F2beta [extracellular space] → prostaglandin F2beta [cytoplasm]
   Genes: HGNC:18057

1396. Resistance-Nodulation-Cell Division (RND) TCDB:2.A.60.1.2
   prostaglandin G2 [cytoplasm] + glutathionate(1-) [extracellular space] → prostaglandin G2 [extracellular space] + glutathionate(1-) [cytoplasm]
   Genes: HGNC:10955

1397. Resistance-Nodulation-Cell Division (RND) TCDB:2.A.60.1.2
   prostaglandin G2 [extracellular space] + glutathionate(1-) [cytoplasm] → prostaglandin G2 [cytoplasm] + glutathionate(1-) [extracellular space]
   Genes: HGNC:10955

1398. Organic anion transporter 5 Utilized transport
   prostaglandin G2 [cytoplasm] → prostaglandin G2 [extracellular space]
   Genes: HGNC:18057

1399. Organic anion transporter 5 Utilized transport
   prostaglandin G2 [extracellular space] → prostaglandin G2 [cytoplasm]
   Genes: HGNC:18057

1400. Resistance-Nodulation-Cell Division (RND) TCDB:2.A.60.1.2
   glutathionate(1-) [extracellular space] + prostaglandin H2(1-) [cytoplasm] → glutathionate(1-) [cytoplasm] + prostaglandin H2(1-) [extracellular space]
   Genes: HGNC:10955

1401. Resistance-Nodulation-Cell Division (RND) TCDB:2.A.60.1.2
   glutathionate(1-) [cytoplasm] + prostaglandin F2alpha(1-) [extracellular space] → glutathionate(1-) [extracellular space] + prostaglandin F2alpha(1-) [cytoplasm]
   Genes: HGNC:10955

1402. Resistance-Nodulation-Cell Division (RND) TCDB:2.A.60.1.2
   glutathionate(1-) [extracellular space] + prostaglandin I2(1-) [cytoplasm] → glutathionate(1-) [cytoplasm] + prostaglandin I2(1-) [extracellular space]
   Genes: HGNC:10955

1403. Resistance-Nodulation-Cell Division (RND) TCDB:2.A.60.1.2
   glutathionate(1-) [cytoplasm] + prostaglandin H2(1-) [extracellular space] → glutathionate(1-) [extracellular space] + prostaglandin H2(1-) [cytoplasm]
   Genes: HGNC:10955

1404. Prostaglandin H2 transport
   prostaglandin H2(1-) [cytoplasm] → prostaglandin H2(1-) [extracellular space]

1405. Prostaglandin H2 transport
   prostaglandin H2(1-) [extracellular space] → prostaglandin H2(1-) [cytoplasm]

1406. Organic anion transporter 5 Utilized transport
   prostaglandin H2(1-) [cytoplasm] → prostaglandin H2(1-) [extracellular space]
   Genes: HGNC:18057

1407. Organic anion transporter 5 Utilized transport
   prostaglandin H2(1-) [extracellular space] → prostaglandin H2(1-) [cytoplasm]
   Genes: HGNC:18057

1408. Resistance-Nodulation-Cell Division (RND) TCDB:2.A.60.1.2
   glutathionate(1-) [cytoplasm] + prostaglandin I2(1-) [extracellular space] → glutathionate(1-) [extracellular space] + prostaglandin I2(1-) [cytoplasm]
   Genes: HGNC:10955

1409. Prostaglandin I2 transport
   prostaglandin I2(1-) [cytoplasm] → prostaglandin I2(1-) [extracellular space]

1410. Prostaglandin I2 transport
   prostaglandin I2(1-) [extracellular space] → prostaglandin I2(1-) [cytoplasm]

1411. Organic anion transporter 5 Utilized transport
   prostaglandin I2(1-) [cytoplasm] → prostaglandin I2(1-) [extracellular space]
   Genes: HGNC:18057

1412. Organic anion transporter 5 Utilized transport
   prostaglandin I2(1-) [extracellular space] → prostaglandin I2(1-) [cytoplasm]
   Genes: HGNC:18057

1413. prostaglandin uniport
   prostaglandin F2alpha(1-) [cytoplasm] → prostaglandin F2alpha(1-) [extracellular space]
   Genes: HGNC:10966 or HGNC:10966 or HGNC:10963
   Note: NOTES: electrogenic, Na indepdendent & rev NJ

1414. prostaglandin uniport
   prostaglandin F2alpha(1-) [extracellular space] → prostaglandin F2alpha(1-) [cytoplasm]
   Genes: HGNC:10966 or HGNC:10966 or HGNC:10963
   Note: NOTES: electrogenic, Na indepdendent & rev NJ

1415. prostaglandine E1 transport (ATP-dependent)
   prostaglandin E1(1-) [cytoplasm] → prostaglandin E1(1-) [extracellular space]
   Genes: HGNC:55

1416. prostaglandin transport via bicarbonate countertransport
   prostaglandin E1(1-) [extracellular space] → prostaglandin E1(1-) [cytoplasm]
   Genes: HGNC:10955

1417. prostaglandin transport via bicarbonate countertransport
   prostaglandin E1(1-) [cytoplasm] → prostaglandin E1(1-) [extracellular space]
   Genes: HGNC:10955

1418. Organic anion transporter 5 Utilized transport
   prostaglandin E1(1-) [extracellular space] → prostaglandin E1(1-) [cytoplasm]
   Genes: HGNC:18057

1419. Organic anion transporter 5 Utilized transport
   prostaglandin E1(1-) [cytoplasm] → prostaglandin E1(1-) [extracellular space]
   Genes: HGNC:18057

1420. prostaglandin transport via bicarbonate countertransport
   prostaglandin D2(1-) [cytoplasm] → prostaglandin D2(1-) [extracellular space]
   Genes: HGNC:10955

1421. prostaglandin transport via bicarbonate countertransport
   prostaglandin D2(1-) [extracellular space] → prostaglandin D2(1-) [cytoplasm]
   Genes: HGNC:10955

1422. Organic anion transporter 5 Utilized transport
   prostaglandin D2(1-) [cytoplasm] → prostaglandin D2(1-) [extracellular space]
   Genes: HGNC:18057

1423. Organic anion transporter 5 Utilized transport
   prostaglandin D2(1-) [extracellular space] → prostaglandin D2(1-) [cytoplasm]
   Genes: HGNC:18057

1424. leukotriene F4 transport
   leukotriene F4 [cytoplasm] → leukotriene F4 [extracellular space]
   Genes: HGNC:18057

1425. leukotriene F4 transport
   leukotriene F4 [extracellular space] → leukotriene F4 [cytoplasm]
   Genes: HGNC:18057

1426. leukotriene B4 transport
   leukotriene B4(1-) [cytoplasm] → leukotriene B4(1-) [extracellular space]
   Genes: HGNC:18057

1427. leukotriene B4 transport
   leukotriene B4(1-) [extracellular space] → leukotriene B4(1-) [cytoplasm]
   Genes: HGNC:18057

1428. leukotriene A4 transport, EC 1.1.1.27
   leukotriene A4(1-) [cytoplasm] → leukotriene A4(1-) [extracellular space]
   Genes: HGNC:18057

1429. leukotriene A4 transport, EC 1.1.1.27
   leukotriene A4(1-) [extracellular space] → leukotriene A4(1-) [cytoplasm]
   Genes: HGNC:18057

1430. Organic anion transporter 5 Utilized transport
   20-HETE(1-) [cytoplasm] → 20-HETE(1-) [extracellular space]
   Genes: HGNC:18057

1431. Organic anion transporter 5 Utilized transport
   20-HETE(1-) [extracellular space] → 20-HETE(1-) [cytoplasm]
   Genes: HGNC:18057

1432. leukotriene D4 transport
   leukotriene D4 [cytoplasm] → leukotriene D4 [extracellular space]

1433. leukotriene D4 transport
   leukotriene D4 [extracellular space] → leukotriene D4 [cytoplasm]

1434. Histamine secretion via secretory vesicle (ATP driven)
   histaminium [cytoplasm] → histaminium [extracellular space]
   Genes: HGNC:10934 or HGNC:10935
   Note: NOTES: SAB This reaction represents the ATP driven secretion of hista from the cell.  It leaves out the vesicle because that is not a compartment.  ATP:H ratio is assumed as 1:3 for vacuolar ATPase and substrate:h ratio is 1:2.  This gives a 3:2 ratio for substrate:ATP

1435. Histamine uniport
   histaminium [extracellular space] → histaminium [cytoplasm]
   Genes: HGNC:10966 or HGNC:10967 or HGNC:10969
   Note: NOTES: SAB electrogenic, Na indepdendent & rev NJ

1436. Histamine uniport
   histaminium [cytoplasm] → histaminium [extracellular space]
   Genes: HGNC:10966 or HGNC:10967 or HGNC:10969
   Note: NOTES: SAB electrogenic, Na indepdendent & rev NJ

1437. leukotriene E4 transport
   leukotriene E4(1-) [cytoplasm] → leukotriene E4(1-) [extracellular space]
   Genes: HGNC:18057

1438. leukotriene E4 transport
   leukotriene E4(1-) [extracellular space] → leukotriene E4(1-) [cytoplasm]
   Genes: HGNC:18057

1439. leukotriene C4 transport via bicarbonate countertransport
   leukotriene C4(2-) [cytoplasm] → leukotriene C4(2-) [extracellular space]
   Genes: HGNC:10959 or HGNC:10961

1440. leukotriene C4 transport via bicarbonate countertransport
   leukotriene C4(2-) [extracellular space] → leukotriene C4(2-) [cytoplasm]
   Genes: HGNC:10959 or HGNC:10961

1441. Organic anion transporter 5 Utilized transport
   leukotriene C4(2-) [cytoplasm] → leukotriene C4(2-) [extracellular space]
   Genes: HGNC:18057

1442. Organic anion transporter 5 Utilized transport
   leukotriene C4(2-) [extracellular space] → leukotriene C4(2-) [cytoplasm]
   Genes: HGNC:18057

1443. prostaglandine E2 transport (ATP-dependent)
   prostaglandin E2(1-) [cytoplasm] → prostaglandin E2(1-) [extracellular space]
   Genes: HGNC:55

1444. prostaglandin transport via bicarbonate countertransport
   prostaglandin E2(1-) [extracellular space] → prostaglandin E2(1-) [cytoplasm]
   Genes: HGNC:10952 or HGNC:10953 or HGNC:10955 or HGNC:10956

1445. prostaglandin transport via bicarbonate countertransport
   prostaglandin E2(1-) [cytoplasm] → prostaglandin E2(1-) [extracellular space]
   Genes: HGNC:10952 or HGNC:10953 or HGNC:10955 or HGNC:10956

1446. prostaglandin uniport
   prostaglandin E2(1-) [extracellular space] → prostaglandin E2(1-) [cytoplasm]
   Genes: HGNC:10966 or HGNC:10966 or HGNC:10963
   Note: NOTES: electrogenic, Na indepdendent & rev NJ

1447. prostaglandin uniport
   prostaglandin E2(1-) [cytoplasm] → prostaglandin E2(1-) [extracellular space]
   Genes: HGNC:10966 or HGNC:10966 or HGNC:10963
   Note: NOTES: electrogenic, Na indepdendent & rev NJ

1448. T3 transport via bicarbonate countertransport
   3,3',5-triiodo-L-thyronine [cytoplasm] → 3,3',5-triiodo-L-thyronine [extracellular space]
   Genes: HGNC:10953 or HGNC:10956 or HGNC:10959 or HGNC:10961 or HGNC:13819

1449. T3 transport via bicarbonate countertransport
   3,3',5-triiodo-L-thyronine [extracellular space] → 3,3',5-triiodo-L-thyronine [cytoplasm]
   Genes: HGNC:10953 or HGNC:10956 or HGNC:10959 or HGNC:10961 or HGNC:13819

1450. T3 transport via facilitated diffusion
   3,3',5-triiodo-L-thyronine [cytoplasm] → 3,3',5-triiodo-L-thyronine [extracellular space]
   Genes: HGNC:10923

1451. T3 transport via facilitated diffusion
   3,3',5-triiodo-L-thyronine [extracellular space] → 3,3',5-triiodo-L-thyronine [cytoplasm]
   Genes: HGNC:10923

1452. T4 transport via bicarbonate countertransport
   L-thyroxine [cytoplasm] → L-thyroxine [extracellular space]
   Genes: HGNC:10953 or HGNC:10956 or HGNC:10959 or HGNC:13819

1453. T4 transport via bicarbonate countertransport
   L-thyroxine [extracellular space] → L-thyroxine [cytoplasm]
   Genes: HGNC:10953 or HGNC:10956 or HGNC:10959 or HGNC:13819

1454. T4 transport via facilitated diffusion
   L-thyroxine [cytoplasm] → L-thyroxine [extracellular space]
   Genes: HGNC:10923

1455. T4 transport via facilitated diffusion
   L-thyroxine [extracellular space] → L-thyroxine [cytoplasm]
   Genes: HGNC:10923

1456. ATP-binding Cassette (ABC) TCDB:3.A.1.201.2
   taurochenodeoxycholate [cytoplasm] → taurochenodeoxycholate [extracellular space]
   Genes: HGNC:42

1457. bile acid intracellular transport
   taurochenodeoxycholate [extracellular space] → taurochenodeoxycholate [cytoplasm]
   Note: NOTES: unknown mechanism, however bile acids need to be secreted out of the cell NJ

1458. bile acid intracellular transport
   taurochenodeoxycholate [cytoplasm] → taurochenodeoxycholate [extracellular space]
   Note: NOTES: unknown mechanism, however bile acids need to be secreted out of the cell NJ

1459. Glycoside-Pentoside-Hexuronide (GPH):Cation Symporter TCDB:2.A.28.1.1
   taurochenodeoxycholate [extracellular space] → taurochenodeoxycholate [cytoplasm]
   Genes: HGNC:10905

1460. Resistance-Nodulation-Cell Division (RND) TCDB:2.A.60.1.14
   S-(2,4-dinitrophenyl)glutathione [cytoplasm] + serotonin(1+) [extracellular space] → S-(2,4-dinitrophenyl)glutathione [extracellular space] + serotonin(1+) [cytoplasm]
   Genes: HGNC:10956

1461. dehydroepiandrosterone sulfate transport via bicarbonate countertransport
   dehydroepiandrosterone sulfate(1-) [extracellular space] → dehydroepiandrosterone sulfate(1-) [cytoplasm]
   Genes: HGNC:10956 or HGNC:10959 or HGNC:10961 or HGNC:10962

1462. dehydroepiandrosterone sulfate transport via bicarbonate countertransport
   dehydroepiandrosterone sulfate(1-) [cytoplasm] → dehydroepiandrosterone sulfate(1-) [extracellular space]
   Genes: HGNC:10956 or HGNC:10959 or HGNC:10961 or HGNC:10962

1463. Organic anion transporter 5 Utilized transport
   dehydroepiandrosterone sulfate(1-) [extracellular space] → dehydroepiandrosterone sulfate(1-) [cytoplasm]
   Genes: HGNC:18057

1464. dheas intracellular transport
   dehydroepiandrosterone sulfate(1-) [cytoplasm] → dehydroepiandrosterone sulfate(1-) [endoplasmic reticulum]
   Note: NOTES: specific mechanism not known NJ

1465. dheas intracellular transport
   dehydroepiandrosterone sulfate(1-) [endoplasmic reticulum] → dehydroepiandrosterone sulfate(1-) [cytoplasm]
   Note: NOTES: specific mechanism not known NJ

1466. Organic anion transporter 5 Utilized transport
   dehydroepiandrosterone sulfate(1-) [cytoplasm] → dehydroepiandrosterone sulfate(1-) [extracellular space]
   Genes: HGNC:18057

1467. estrone 3-sulfate transport via bicarbonate countertransport
   estrone 3-sulfate(1-) [extracellular space] → estrone 3-sulfate(1-) [cytoplasm]
   Genes: HGNC:10952 or HGNC:10953 or HGNC:10956 or HGNC:10959 or HGNC:10961 or HGNC:10962 or HGNC:13819

1468. estrone 3-sulfate transport via bicarbonate countertransport
   estrone 3-sulfate(1-) [cytoplasm] → estrone 3-sulfate(1-) [extracellular space]
   Genes: HGNC:10952 or HGNC:10953 or HGNC:10956 or HGNC:10959 or HGNC:10961 or HGNC:10962 or HGNC:13819

1469. estrone-3-sulfate transport via sodium cotransport
   estrone 3-sulfate(1-) [extracellular space] → estrone 3-sulfate(1-) [cytoplasm]
   Genes: HGNC:10905
   Note: NOTES: electrogenic uptake NJ

1470. Organic anion transporter 5 Utilized transport
   estrone 3-sulfate(1-) [cytoplasm] → estrone 3-sulfate(1-) [extracellular space]
   Genes: HGNC:18057

1471. Organic anion transporter 5 Utilized transport
   estrone 3-sulfate(1-) [extracellular space] → estrone 3-sulfate(1-) [cytoplasm]
   Genes: HGNC:18057

1472. Glycoside-Pentoside-Hexuronide (GPH):Cation Symporter TCDB:2.A.28.1.1
   sulfochenodeoxycholate [extracellular space] → sulfochenodeoxycholate [cytoplasm]
   Genes: HGNC:10905

1473. taurocholate transport via bicarbonate countertransport
   taurocholate [extracellular space] → taurocholate [cytoplasm]
   Genes: HGNC:10953 or HGNC:10956 or HGNC:10959 or HGNC:10961

1474. ABC bile acid transporter
   taurocholate [cytoplasm] → taurocholate [extracellular space]
   Genes: HGNC:14639 or HGNC:42 or HGNC:54
   Note: NOTES: TCHOLAt3 rxn in Recon 1 should be modified for its GPR. It is shown that ABCC11 or MRP8 is not only able to catalyze the ATP-energized transport of cyclic nucleotides but also that it is able to mediate the transport of a range of lipophilic anions, inc

1475. taurocholate transport via sodium cotransport
   taurocholate [extracellular space] → taurocholate [cytoplasm]
   Genes: HGNC:10905 or HGNC:10906
   Note: NOTES: electrogenic uptake NJ

1476. taurocholate transport via bicarbonate countertransport
   taurocholate [cytoplasm] → taurocholate [extracellular space]
   Genes: HGNC:10953 or HGNC:10956 or HGNC:10959 or HGNC:10961

1477. bile acid intracellular transport
   taurocholate [extracellular space] → taurocholate [cytoplasm]
   Note: NOTES: unknown mechanism, however bile acids need to be secreted out of the cell NJ

1478. bile acid intracellular transport
   taurocholate [cytoplasm] → taurocholate [extracellular space]
   Note: NOTES: unknown mechanism, however bile acids need to be secreted out of the cell NJ

1479. Utilized transport
   bilirubin(2-) [extracellular space] → bilirubin(2-) [cytoplasm]

1480. Na+/Ca2+-NH4+ exchange
   calcium(2+) [cytoplasm] → calcium(2+) [extracellular space]
   Genes: HGNC:10975 or HGNC:10976

1481. Major Facilitator(MFS) TCDB:2.A.18.6.3
   L-aspartate(1-) [extracellular space] → L-aspartate(1-) [cytoplasm]

1482. Y+LAT2 Utilized transport
   L-histidine [extracellular space] + ornithine [cytoplasm] → L-histidine [cytoplasm] + ornithine [extracellular space]
   Genes: HGNC:11064

1483. transport of L-Lysine into the intestinal cells by ATB0 transporter
   L-lysinium(1+) [extracellular space] → L-lysinium(1+) [cytoplasm]
   Genes: HGNC:11047
   Evidence: PMID 18195088
   Note: NOTES: ATB0 is both sodium and chloride coupled, with reaction stoichiometry 2Na+:1cl:1amino acid. The transporter is localted in the intestine, has a broad substrate specificity (both neutral and cationic amino acids), but is not involved in the transport of aspartate, glutamate and proline (PMID:18195088).

1484. Amino Acid-Polyamine-Organocation (APC) TCDB:2.A.3.8.1
   L-asparagine [extracellular space] + L-leucine [cytoplasm] → L-asparagine [cytoplasm] + L-leucine [extracellular space]
   Genes: HGNC:11063

1485. Y+LAT2 Utilized transport
   L-argininium(1+) [cytoplasm] + L-histidine [extracellular space] → L-argininium(1+) [extracellular space] + L-histidine [cytoplasm]
   Genes: HGNC:11064

1486. glycine reversible transport via sodium and chloride symport (3:1:1)
   glycine [cytoplasm] → glycine [extracellular space]
   Genes: HGNC:11051

1487. transport of Glycine into the cell coupled with co-transport with Sodium and counter transport with proton by SNAT5 transporter.
   glycine [cytoplasm] → glycine [extracellular space]
   Genes: HGNC:18070
   Evidence: PMID 12845534
   Note: NOTES: SNAT5 performs both symport with sodium and antiport with proton, for the net transport of neutral amino acid into the cell. Cellular localization has been reported in stomach, brain, liver, lung, small intestine, spleen, colon and kidney. (PMID: 12845534)

1488. exit of hydroxy-prloine across the basolateral surface of enterocytes
   trans-4-hydroxy-L-proline [cytoplasm] + L-alanine [extracellular space] → trans-4-hydroxy-L-proline [extracellular space] + L-alanine [cytoplasm]
   Genes: HGNC:10942
   Note: NOTES: ASCT1 helps in absorption of hydroxy-proline by aiding in its exit from the enterocytes into the blood stream. The ASCT1 transport system operates as an obligatory amino acid exchanger, Na+ depedant manner. Alaine is the preeferred susbstrate.

1489. transport of L-OH-Proline by the apical IMINO amino acid transporters in kidney and intestine
   trans-4-hydroxy-L-proline [extracellular space] → trans-4-hydroxy-L-proline [cytoplasm]
   Genes: HGNC:29437 and HGNC:30927
   Evidence: PMID 16052352
   Note: NOTES: IMINO transporter is suggested to be a candidate for iminoglycinuria (PMID: 16052352). Associted with collectrin in kidney.

1490. Transport of trans-4-hydroxy-L-proline
   trans-4-hydroxy-L-proline [extracellular space] → trans-4-hydroxy-L-proline [mitochondrion]

1491. Transport of trans-4-hydroxy-L-proline
   trans-4-hydroxy-L-proline [mitochondrion] → trans-4-hydroxy-L-proline [extracellular space]

1492. D-alanine transport via proton symport
   D-alanine [cytoplasm] → D-alanine [extracellular space]
   Genes: HGNC:18761

1493. sulfate transport via chloride countertransport (2:1)
   →
   Genes: HGNC:14472

1494. sulfate transport via bicarbonate countertransport
   →
   Genes: HGNC:10993 or HGNC:10994 or HGNC:14467 or HGNC:14468 or HGNC:14469 or HGNC:14471 or HGNC:3018

1495. sulfate transport via sodium symport
   →
   Genes: HGNC:15827

1496. D-tagatose uptake via diffusion
   D-tagatose [extracellular space] → D-tagatose [cytoplasm]

1497. Thiocyanate transport via diffusion (cytosol to extracellular)
   thiocyanate [cytoplasm] → thiocyanate [extracellular space]
   Evidence: PMID 6351723
   Note: NOTES: thiocyanate is found excreted in urine (PMID: 6351723)  MM

1498. thymidine transport in via sodium symport
   thymidine [extracellular space] → thymidine [cytoplasm]
   Genes: HGNC:11001 or HGNC:16484

1499. Thiamine triphosphate transport in via anion antiport
   thiamine(1+) triphosphate(4-) [cytoplasm] → thiamine(1+) triphosphate(4-) [extracellular space]
   Genes: HGNC:10937

1500. thymd transport
   thymidine [extracellular space] → thymidine [cytoplasm]
   Genes: HGNC:11003 or HGNC:11004

1501. Triiodothyronine sulfate transport (diffusion)
   3,3',5-triiodo-L-thyronine sulfate [cytoplasm] → 3,3',5-triiodo-L-thyronine sulfate [extracellular space]
   Note: NOTES: SAB excretion

1502. glucuronidated compound transport
   testosterone 17-glucosiduronic acid [cytoplasm] → testosterone 17-glucosiduronic acid [extracellular space]
   Genes: HGNC:51
   Note: NOTES: for MDR transport NJ

1503. Tyramine O-sulfate transport (diffusion)
   Tyramine O-sulfate [cytoplasm] → Tyramine O-sulfate [extracellular space]
   Note: NOTES: SAB excretion of tyramine sulfate

Subsystem: Transport, extracellular